One subsystem of Path2Models BMID000000142044, a genome-scale metabolic model of Ruthia magnifica subsp. Calyptogena magnifica: 2 reactions and 2 genes.
The model assigns no subsystems; reactions are grouped by the KEGG pathway of their KEGG reaction, so a group may be only a fragment of its pathway. Arrows are two-way because the pipeline did not curate directions.

reaction | equation | compartment | EC | gene rule | PMID
(R)-Pantoate:beta-alanine ligase (AMP-forming) | H(+) + diphosphate(3-) + AMP + (R)-pantothenate <-> beta-alanine zwitterion + ATP + (R)-pantoate | intracellular | 6.3.2.1 | Rmag_0416 | -
L-aspartate 1-carboxy-lyase (beta-alanine-forming) | H(+) + L-aspartate(1-) <-> CO(2) + beta-alanine zwitterion | intracellular | 4.1.1.11, 4.1.1.15 | Rmag_0846 | -

Subsystem: beta-Alanine metabolism